Reactions with no subsystem in Muricauda ruestringensis (strain DSM 13258 / LMG 19739 / B1) (part 4 of 5)
Subsystem of Path2Models BMID000000140577, a genome-scale metabolic model of Muricauda ruestringensis (strain DSM 13258 / LMG 19739 / B1). It holds 763 reactions and 497 genes.

reaction | equation | compartment | EC | gene rule | PMID
MNXR24844_i | ATP + a tRNA precursor + 2 CTP(3-) ⇌ 3 diphosphate(3-) + a tRNA containing a 3' CCA end | intracellular | 2.7.7.72 | MetaCyc_GI6V_344_MONOMER | -
diphosphate phosphohydrolase | H(+) + 2 phosphate ⇌ diphosphate(3-) + H2O | intracellular | 3.6.1.1 | MetaCyc_GI6V_1971_MONOMER or MetaCyc_GI6V_1972_MONOMER | -
MNXR63935_i | Dimethylallyl diphosphate + polynucleotide ⇌ diphosphate(3-) + a tRNA containing N6-dimethylallyladenosine | intracellular | 2.5.1.75 | MetaCyc_GI6V_3499_MONOMER | -
MNXR63196_i | 2 H(+) + diphosphate(3-) + AMP + a [tRNAIle2]-2-lysidine34 ⇌ a [tRNAIle2]-cytidine34 + ATP + L-lysinium(1+) | intracellular | 6.3.4.19 | MetaCyc_GI6V_3309_MONOMER | -
RXN66-483 | a 2-methyl branched 2,3,4-saturated fatty acid: + CoA + ATP ⇌ a 2-methyl branched 2,3,4-saturated fatty acyl-CoA: + diphosphate(3-) + AMP | intracellular | - | MetaCyc_GI6V_96_MONOMER | -
MNXR2015_i | diphosphate(3-) + AMP + linoleoyl-CoA(4-) ⇌ CoA + linoleate + ATP | intracellular | 6.2.1.3 | MetaCyc_GI6V_96_MONOMER | -
MNXR64141_i | diphosphate(3-) + AMP + a 3-methyl-branched 2,3,4-saturated fatty acyl-CoA ⇌ CoA + ATP + a 3-methyl-branched 2,3,4-saturated fatty acid | intracellular | 6.2.1.- | MetaCyc_GI6V_96_MONOMER | -
MNXR22988_i | diphosphate(3-) + AMP + acyl-CoA ⇌ CoA + ATP + oleate | intracellular | 6.2.1.3 | MetaCyc_GI6V_96_MONOMER | -
MNXR2010_i | diphosphate(3-) + AMP + oleoyl-CoA(4-) ⇌ CoA + ATP + oleate | intracellular | 6.2.1.3 | MetaCyc_GI6V_96_MONOMER | -
MNXR22237_i | H2O + an all-trans-retinyl ester ⇌ oleate + all-trans-retinol | intracellular | 3.1.1.1 | MetaCyc_GI6V_2818_MONOMER or MetaCyc_GI6V_2843_MONOMER or MetaCyc_GI6V_2869_MONOMER or MetaCyc_GI6V_3082_MONOMER | -
MNXR22341_i | diphosphate(3-) + AMP + 3-[(3aS,4S,7aS)-7a-methyl-1,5-dioxo-octahydro-1H-inden-4-yl]propanoyl-CoA ⇌ CoA + ATP + 9,17-dioxo-1,2,3,4,10,19-hexanorandrostan-5-oate | intracellular | 6.2.1.3 | MetaCyc_GI6V_96_MONOMER | -
MNXR55347_i | diphosphate(3-) + AMP + α-linolenoyl-CoA ⇌ CoA + ATP + alpha-linolenate | intracellular | 6.2.1.3 | MetaCyc_GI6V_96_MONOMER | -
MNXR61858_i | diphosphate(3-) + AMP + a 2,3,4-saturated fatty acyl CoA ⇌ CoA + ATP + a 2,3,4-saturated fatty acid | intracellular | 6.2.1.3 | MetaCyc_GI6V_96_MONOMER | -
MNXR64144_i | H2O + fatty aldehyde + NAD(+) ⇌ 2 H(+) + NADH(2-) + a 2,3,4-saturated fatty acid | intracellular | 1.2.1.- | - | -
MNXR22552_i | NADH(2-) + CO(2) + D-ribulose 5-phosphate(2-) ⇌ 6-phosphonatooxy-D-gluconate + NAD(+) | intracellular | 1.1.1.- | - | -
MNXR23948_i | H(+) + NADH(2-) + a crotonyl-[acp] ⇌ a butyryl-[acp] + NAD(+) | intracellular | 1.3.1.9 | MetaCyc_GI6V_3506_MONOMER | -
MNXR63792_i | H(+) + a butyryl-[acp] + malonyl-CoA ⇌ CoA + CO(2) + a 3-oxo-hexanoyl-[acp] | intracellular | 2.3.1.41 | MetaCyc_GI6V_1281_MONOMER | -
MNXR37880_i | CO(2) + a 3-oxo-hexanoyl-[acp] + holo-[acyl-carrier protein] ⇌ a butyryl-[acp] + a malonyl-[acp] | intracellular | 2.3.1.41 | MetaCyc_GI6V_1281_MONOMER | -
MNXR64018_i | a cis-delta19-C38:1-[acp] + a malonyl-[acp] ⇌ a cis-delta21-3-oxo-C40:1-[acp] + CO(2) + holo-[acyl-carrier protein] | intracellular | 2.3.1.41 | MetaCyc_GI6V_1281_MONOMER | -
RXN3O-1803 | a palmitoyl-[acp] + a malonyl-[acp] ⇌ a 3-oxo-stearoyl-[acp] + CO(2) + holo-[acyl-carrier protein] | intracellular | - | MetaCyc_GI6V_1281_MONOMER | -
MNXR63788_i | H(+) + a palmitoyl-[acp] + malonyl-CoA ⇌ a 3-oxo-stearoyl-[acp] + CoA + CO(2) | intracellular | 2.3.1.41 | MetaCyc_GI6V_1281_MONOMER | -
MNXR64061_i | H(+) + 2-carboxyl-cerotoyl-CoA ⇌ hexacosanoyl-CoA + CO(2) | intracellular | 6.4.1.3 | MetaCyc_GI6V_244_MONOMER | -
R03758 | 2 H(+) + L-2-amino-3-oxobutanoate ⇌ ammonioacetone + CO(2) | intracellular | 1.1.1.103 | - | -
MNXR63796_i | H(+) + a dodecanoyl-[acp] + malonyl-CoA ⇌ CoA + CO(2) + a 3-oxo-myristoyl-[acp] | intracellular | 2.3.1.41 | MetaCyc_GI6V_1281_MONOMER | -
MNXR64033_i | a cis-delta7-C26:1-[acp] + a malonyl-[acp] ⇌ a cis-delta9-3-oxo-C28:1-[acp] + CO(2) + holo-[acyl-carrier protein] | intracellular | 2.3.1.41 | MetaCyc_GI6V_1281_MONOMER | -
MNXR64084_i | a cis-delta15-C34:1-[acp] + a malonyl-[acp] ⇌ a cis-delta17-3-oxo-C36:1-[acp] + CO(2) + holo-[acyl-carrier protein] | intracellular | 2.3.1.41 | MetaCyc_GI6V_1281_MONOMER | -
MNXR36837_i | CO(2) + a 3-oxoacyl-[acp] + holo-[acyl-carrier protein] ⇌ a 2,3,4-saturated fatty acyl-[acp] + a malonyl-[acp] | intracellular | 2.3.1.41 | MetaCyc_GI6V_1281_MONOMER | -
MNXR20331_i | H(+) + a trans-2-enoyl-[acyl-carrier protein] + NADPH ⇌ NADP(+) + a 2,3,4-saturated fatty acyl-[acp] | intracellular | 1.3.1.10 | - | -
MNXR20330_i | H(+) + NADH(2-) + a trans-2-enoyl-[acyl-carrier protein] ⇌ a 2,3,4-saturated fatty acyl-[acp] + NAD(+) | intracellular | 1.3.1.9 | MetaCyc_GI6V_3506_MONOMER | -
MNXR23954_i | H(+) + NADH(2-) + a trans hexadecenoyl-[acp] ⇌ a palmitoyl-[acp] + NAD(+) | intracellular | 1.3.1.9 | MetaCyc_GI6V_3506_MONOMER | -
[eIF5A-precursor]-deoxyhypusine:NAD+ oxidoreductase | H(+) + NADH(2-) + an [eIF5A-precursor]-N-(4-aminobutylidene)-lysine ⇌ an [eIF5A-precursor]-deoxyhypusine + NAD(+) | intracellular | 2.5.1.46 | MetaCyc_GI6V_163_MONOMER | -
MNXR19533_i | H(+) + an [eIF5A-precursor]-deoxyhypusine + propane-1,3-diamine ⇌ spermidine(3+) + an [eIF5A-precursor]-lysine | intracellular | 2.5.1.46 | MetaCyc_GI6V_163_MONOMER | -
MNXR62977_i | an [eIF5A-precursor]-lysine + a [protein]-N-(4-aminobutylidene)-lysine ⇌ a [protein]-L-lysine + an [eIF5A-precursor]-N-(4-aminobutylidene)-lysine | intracellular | - | MetaCyc_GI6V_163_MONOMER | -
MNXR62976_i | H(+) + propane-1,3-diamine + a [protein]-N-(4-aminobutylidene)-lysine ⇌ N-[(E)-4-ammoniobutylidene]propane-1,3-diaminium + a [protein]-L-lysine | intracellular | - | MetaCyc_GI6V_163_MONOMER | -
spermidine:NAD+ oxidoreductase | H(+) + NADH(2-) + N-[(E)-4-ammoniobutylidene]propane-1,3-diaminium ⇌ spermidine(3+) + NAD(+) | intracellular | 2.5.1.46 | MetaCyc_GI6V_163_MONOMER | -
MNXR23934_i | H(+) + NADH(2-) + a trans-octadec-2-enoyl-[acp] ⇌ a stearoyl-[acp] + NAD(+) | intracellular | 1.3.1.9 | - | -
MNXR23949_i | H(+) + NADH(2-) + a trans hex-2-enoyl-[acp] ⇌ a hexanoyl-[acp] + NAD(+) | intracellular | 1.3.1.9 | - | -
MNXR63793_i | H(+) + a hexanoyl-[acp] + malonyl-CoA ⇌ CoA + CO(2) + a 3-oxo-octanoyl-[acp] | intracellular | 2.3.1.41 | MetaCyc_GI6V_1281_MONOMER | -
MNXR61624_i | CoA + 4-methyl-2-oxopentanoate + NAD(+) ⇌ NADH(2-) + CO(2) + isovaleryl-CoA | intracellular | 1.2.1.- | MetaCyc_GI6V_3315_MONOMER | -
MNXR37315_i | a 3-oxo-cis-Δ7-tetradecenoyl-[acp] + CO(2) + holo-[acyl-carrier protein] ⇌ a cis-Δ5-dodecenoyl-[acp] + a malonyl-[acp] | intracellular | 2.3.1.41 | MetaCyc_GI6V_1281_MONOMER | -
MNXR24132_i | H(+) + a trans-Δ3-cis-Δ5-dodecenoyl-[acp] + NADPH ⇌ a cis-Δ5-dodecenoyl-[acp] + NADP(+) | intracellular | 1.3.1.10 | - | -
RXN-14050 | 1-pyrroline-3-hydroxy-5-carboxylate + NADP(+) + 2 H2O ⇌ NADPH + H(+) + 4-hydroxy-L-glutamate: C5H8NO5 | intracellular | - | MetaCyc_GI6V_2080_MONOMER or MetaCyc_GI6V_2775_MONOMER | -
reduced-riboflavin:NADP+ oxidoreductase | 2 H(+) + riboflavin + NADPH ⇌ H(+) + reduced riboflavin + NADP(+) | intracellular | 1.5.1.30, 1.5.1.41 | MetaCyc_GI6V_3313_MONOMER | -
RXN-14014 | (4S)-4-hydroxy-2,3,4,5-tetrahydro-(2S)-dipicolinate + NADPH + H(+) ⇌ (S)-2,3,4,5-tetrahydrodipicolinate(2-) + NADP(+) + H2O | intracellular | - | MetaCyc_GI6V_254_MONOMER | -
MNXR20581_i | H(+) + an oxidized hemoprotein + NADPH ⇌ a reduced hemoprotein + NADP(+) | intracellular | 1.6.2.4 | MetaCyc_GI6V_2660_MONOMER | -
RXN-14023 | glycolaldehyde + H(+) + NADPH ⇌ ethylene glycol + NADP(+) | intracellular | - | MetaCyc_GI6V_3232_MONOMER | -
MNXR62516_i | H(+) + H(+) + apo-4'-lycopenoate + NADPH ⇌ apo-4'-lycopenal + H2O + NADP(+) | intracellular | 1.2.1.- | MetaCyc_GI6V_3232_MONOMER | -
NADPH2:quinone oxidoreductase | a quinone + NADPH ⇌ NADP(+) + semiquinone | intracellular | 1.6.5.5 | MetaCyc_GI6V_2560_MONOMER | -
lactaldehyde:NADP+ oxidoreductase | H(+) + methylglyoxal + NADPH ⇌ lactaldehyde + NADP(+) | intracellular | 1.1.1.283 | MetaCyc_GI6V_1422_MONOMER | -
MNXR5632_i | H(+) + oxalatosuccinate(3-) + NADPH ⇌ D-threo-isocitrate(3-) + NADP(+) | intracellular | 1.1.1.-, 1.1.1.42 | MetaCyc_GI6V_14_MONOMER | -
MNXR444_i | H2O + cis-aconitate(3-) ⇌ D-threo-isocitrate(3-) | intracellular | 4.2.1.3 | MetaCyc_GI6V_2252_MONOMER or MetaCyc_GI6V_3405_MONOMER or MetaCyc_GI6V_2676_MONOMER | -
RXN-14047 | citrate ⇌ D-threo-isocitrate(3-) | intracellular | - | MetaCyc_GI6V_2252_MONOMER or MetaCyc_GI6V_3405_MONOMER or MetaCyc_GI6V_2676_MONOMER | -
MNXR3069_i | D-threo-isocitrate(3-) + NADP(+) ⇌ CO(2) + 2-oxoglutarate + NADPH | intracellular | 1.1.1.42 | MetaCyc_GI6V_14_MONOMER | -
MNXR63219_i | H(+) + a 2(R)-hydroperoxy fatty acid ⇌ CO(2) + H2O + fatty aldehyde | intracellular | - | - | -
MNXR64009_i | a cis-delta17-C36:1-[acp] + a malonyl-[acp] ⇌ a cis-delta19-3-oxo-C38:1-[acp] + CO(2) + holo-[acyl-carrier protein] | intracellular | 2.3.1.41 | MetaCyc_GI6V_1281_MONOMER | -
MNXR64020_i | a cis-delta11-3-oxo-C30:1-[acp] + CO(2) + holo-[acyl-carrier protein] ⇌ a cis-delta9-C28:1-[acp] + a malonyl-[acp] | intracellular | 2.3.1.41 | MetaCyc_GI6V_1281_MONOMER | -
MNXR64045_i | a cis-delta5-C24:1-[acp] + a malonyl-[acp] ⇌ a cis-delta7-3-oxo-C26:1-[acp] + CO(2) + holo-[acyl-carrier protein] | intracellular | 2.3.1.41 | MetaCyc_GI6V_1281_MONOMER | -
MNXR64034_i | a cis-delta11-C30:1-[acp] + a malonyl-[acp] ⇌ a cis-delta13-3-oxo-C32:1-[acp] + CO(2) + holo-[acyl-carrier protein] | intracellular | 2.3.1.41 | MetaCyc_GI6V_1281_MONOMER | -
MNXR64047_i | a cis-delta13-C32:1-[acp] + a malonyl-[acp] ⇌ a cis-delta15-3-oxo-C34:1-[acp] + CO(2) + holo-[acyl-carrier protein] | intracellular | 2.3.1.41 | MetaCyc_GI6V_1281_MONOMER | -
MNXR64038_i | a cis-docos-3-enoyl-[acp] + a malonyl-[acp] ⇌ a cis-delta5-3-oxo-C24:1-[acp] + CO(2) + holo-[acyl-carrier protein] | intracellular | 2.3.1.41 | MetaCyc_GI6V_1281_MONOMER | -
MNXR61508_i | CO(2) + a 3-oxoacyl-[acp] + holo-[acyl-carrier protein] ⇌ a malonyl-[acp] + acyl-[acyl-carrier protein] | intracellular | 2.3.1.41 | MetaCyc_GI6V_1281_MONOMER | -
MNXR47463_i | CO(2) + an acetoacetyl-[acp] + holo-[acyl-carrier protein] ⇌ acetyl-[acyl-carrier protein] + a malonyl-[acp] | intracellular | 2.3.1.41 | - | -
MNXR64010_i | a cis,cis-delta11,29-C48:2-[acp] + a malonyl-[acp] ⇌ a cis,cis-delta13,31-3-oxo-C50:2-[acp] + CO(2) + holo-[acyl-carrier protein] | intracellular | 2.3.1.179 | MetaCyc_GI6V_1221_MONOMER | -
MNXR62757_i | holo-[acyl-carrier protein] + a [glycine-cleavage complex H protein] N6-octanoyl-L-lysine ⇌ an octanoyl-[acp] + glycine cleavage system lipoyl carrier | intracellular | 2.3.1.181 | MetaCyc_GI6V_788_MONOMER | -
MNXR64076_i | a cis,cis-delta15,27-C46:2-[acp] + a malonyl-[acp] ⇌ a cis,cis-delta17,29-3-oxo-C48:2-[acp] + CO(2) + holo-[acyl-carrier protein] | intracellular | 2.3.1.179 | MetaCyc_GI6V_1221_MONOMER | -
MNXR64048_i | a cis,cis-delta5,23-C42:2-[acp] + a malonyl-[acp] ⇌ a cis,cis-delta7,25-3-oxo-C44:2-[acp] + CO(2) + holo-[acyl-carrier protein] | intracellular | 2.3.1.179 | MetaCyc_GI6V_1221_MONOMER | -
MNXR64088_i | a cis,cis-delta5,17-C36:2-[acp] + a malonyl-[acp] ⇌ a cis,cis-delta7,19-3-oxo-C38:2-[acp] + CO(2) + holo-[acyl-carrier protein] | intracellular | 2.3.1.179 | MetaCyc_GI6V_1221_MONOMER | -
MNXR64071_i | a malonyl-[acp] + a cis,cis-delta19-37-C56:2-[acp] ⇌ a cis,cis-delta21,39-3-oxo-C58:2-[acp] + CO(2) + holo-[acyl-carrier protein] | intracellular | 2.3.1.179 | MetaCyc_GI6V_1221_MONOMER | -
MNXR64082_i | a cis,cis-delta11,29-3-oxo-C48:2-[acp] + CO(2) + holo-[acyl-carrier protein] ⇌ a cis,cis-delta9,27-C46:2-[acp] + a malonyl-[acp] | intracellular | 2.3.1.179 | MetaCyc_GI6V_1221_MONOMER | -
MNXR64069_i | a cis,cis-delta7,25-C44:2-[acp] + a malonyl-[acp] ⇌ a cis,cis-delta9,27-3-oxo-C46:2-[acp] + CO(2) + holo-[acyl-carrier protein] | intracellular | 2.3.1.179 | MetaCyc_GI6V_1221_MONOMER | -
MNXR62871_i | H(+) + 3-oxo monocarboxylic acid ⇌ CO(2) + methyl ketone | intracellular | 4.1.1.- | - | -
4-(phosphonooxy)threonine:NAD oxidoreductase | NADH(2-) + 3-ammonio-2-oxopropyl phosphate(1-) + CO(2) ⇌ 4-(phosphonooxy)-L-threonine + NAD(+) | intracellular | 1.1.1.262 | MetaCyc_GI6V_1278_MONOMER | -
MNXR23952_i | H(+) + NADH(2-) + a trans dodec-2-enoyl-[acp] ⇌ a dodecanoyl-[acp] + NAD(+) | intracellular | 1.3.1.9 | - | -
MNXR20704_i | H2O + octanal + NAD(+) ⇌ 2 H(+) + NADH(2-) + octanoate | intracellular | 1.2.1.3 | MetaCyc_GI6V_3232_MONOMER | -
acyl-[acyl-carrier-protein]:NAD+ oxidoreductase | H(+) + NADH(2-) + a trans-2-enoyl-[acyl-carrier protein] ⇌ NAD(+) + acyl-[acyl-carrier protein] | intracellular | 1.3.1.9 | MetaCyc_GI6V_3506_MONOMER | -
MNXR22320_i | H(+) + NADH(2-) + 3,24-dioxocholest-4-en-26-oyl-CoA ⇌ NAD(+) + 24-hydroxy-3-oxocholest-4-en-26-oyl-CoA | intracellular | 1.1.1.35 | MetaCyc_GI6V_99_MONOMER | -
MNXR22324_i | H(+) + NADH(2-) + 3,22-dioxochol-4-en-24-oyl-CoA ⇌ NAD(+) + 22-hydroxy-3-oxochol-4-en-24-oyl-CoA | intracellular | 1.1.1.35 | MetaCyc_GI6V_99_MONOMER | -
MNXR22345_i | H(+) + NADH(2-) + 3-[(3aS,4S,5R,7aS)-5-hydroxy-7a-methyl-1-oxo-octahydro-1H-inden-4-yl]-3-oxopropanoyl-CoA ⇌ NAD(+) + 3-[(3aS,4S,5R,7aS)-5-hydroxy-7a-methyl-1-oxo-octahydro-1H-inden-4-yl]-3-hydroxypropanoyl-CoA | intracellular | 1.1.1.35 | MetaCyc_GI6V_99_MONOMER | -
MNXR22344_i | H2O + (2E)-3-[(3aS,4S,5R,7aS)-5-hydroxy-7a-methyl-1-oxo-octahydro-1H-inden-4-yl]prop-2-enoyl-CoA ⇌ 3-[(3aS,4S,5R,7aS)-5-hydroxy-7a-methyl-1-oxo-octahydro-1H-inden-4-yl]-3-hydroxypropanoyl-CoA | intracellular | 4.2.1.- | - | -
MNXR21331_i | H(+) + NADH(2-) + 4-hydroxybenzoyl-acetyl-CoA ⇌ 3-(4-hydroxyphenyl)-3-hydroxy-propionyl-CoA + NAD(+) | intracellular | 1.1.1.35 | MetaCyc_GI6V_99_MONOMER | -
MNXR21330_i | H2O + 4-coumaroyl-CoA ⇌ 3-(4-hydroxyphenyl)-3-hydroxy-propionyl-CoA | intracellular | 4.2.1.17 | MetaCyc_GI6V_1241_MONOMER or MetaCyc_GI6V_1458_MONOMER | -
MNXR62629_i | H(+) + NADH(2-) + 3-oxohexanoyl-CoA ⇌ (S)-3-hydroxyhexanoyl-CoA + NAD(+) | intracellular | 1.1.1.35 | MetaCyc_GI6V_99_MONOMER | -
MNXR62610_i | H(+) + NADH(2-) + 3-oxodecanoyl-CoA ⇌ (S)-3-hydroxydecanoyl-CoA + NAD(+) | intracellular | 1.1.1.35 | MetaCyc_GI6V_99_MONOMER | -
MNXR61444_i | H(+) + NADH(2-) + 3-oxo-fatty acyl-CoA(4-) ⇌ a (3S)-3-hydroxyacyl-CoA + NAD(+) | intracellular | 1.1.1.211, 1.1.1.35 | MetaCyc_GI6V_99_MONOMER | -
MNXR20609_i | a (3R)-3-hydroxyacyl-CoA ⇌ a (3S)-3-hydroxyacyl-CoA | intracellular | 5.1.2.3 | MetaCyc_GI6V_99_MONOMER | -
MNXR20333_i | H2O + a trans-2-enoyl-CoA ⇌ a (3S)-3-hydroxyacyl-CoA | intracellular | 4.2.1.17, 4.2.1.74 | MetaCyc_GI6V_1241_MONOMER or MetaCyc_GI6V_1458_MONOMER | -
MNXR26379_i | 2 H(+) + NADH(2-) + urate ⇌ 9H-xanthine + H2O + NAD(+) | intracellular | 1.17.1.4 | MetaCyc_GI6V_3431_MONOMER | -
MNXR61443_i | H(+) + NADH(2-) + 2-methylacetoacetyl-CoA(4-) ⇌ 2-methyl-3-hydroxybutyryl-CoA + NAD(+) | intracellular | 1.1.1.178 | MetaCyc_GI6V_3155_MONOMER | -
MNXR64201_i | H2O + 2-methylbut-2-enoyl-CoA ⇌ 2-methyl-3-hydroxybutyryl-CoA | intracellular | 4.2.1.17 | MetaCyc_GI6V_1241_MONOMER or MetaCyc_GI6V_1458_MONOMER | -
(S)-3-methyl-2-oxopentanoate:NAD+ 2-oxidoreductase (CoA-methylbutanoylating) | CoA + (S)-3-methyl-2-oxovalerate + NAD(+) ⇌ NADH(2-) + CO(2) + 2-methylbutanoyl-CoA | intracellular | 1.2.1.-, 1.2.1.25 | MetaCyc_GI6V_3315_MONOMER | -
MNXR22348_i | NADH(2-) + H2O ⇌ (6S)-6beta-hydroxy-1,4,5,6-tetrahydronicotinamide adenine dinucleotide | intracellular | - | - | -
MNXR22349_i | NADH(2-) + H2O ⇌ (6R)-6beta-hydroxy-1,4,5,6-tetrahydronicotinamide adenine dinucleotide | intracellular | - | - | -
fluoroacetaldehyde:NAD+ oxidoreductase | H2O + fluoroacetaldehyde + NAD(+) ⇌ 2 H(+) + NADH(2-) + fluoroacetate | intracellular | 1.2.1.69 | - | -
Dihydrolipoamide:NAD+ oxidoreductase | H(+) + NADH(2-) + lipoamide ⇌ (R)-dihydrolipoamide + NAD(+) | intracellular | 1.8.1.4 | MetaCyc_GI6V_2435_MONOMER or MetaCyc_GI6V_2431_MONOMER or MetaCyc_GI6V_3315_MONOMER | -
MNXR22918_i | H(+) + NADH(2-) + an [apo BCAA dehydrogenase E2 protein] N6-lipoyl-L-lysine ⇌ an [apo BCAA dehydrogenase E2 protein] N6-dihydrolipoyl-L-lysine + NAD(+) | intracellular | 1.8.1.4 | MetaCyc_GI6V_2431_MONOMER or MetaCyc_GI6V_3315_MONOMER | -
MNXR37719_i | 5,6,7,8-tetrahydrobiopterin + NAD(+) ⇌ H(+) + NADH(2-) + 7,8-dihydrobiopterin | intracellular | 1.5.1.- | - | -
MNXR37718_i | 4a-hydroxytetrahydrobiopterin ⇌ H2O + 7,8-dihydrobiopterin | intracellular | 4.2.1.96 | MetaCyc_GI6V_2482_MONOMER | -
MNXR22917_i | H(+) + NADH(2-) + a [2-oxoglutarate dehydrogenase E2 protein] N6-lipoyl-L-lysine ⇌ a [2-oxoglutarate dehydrogenase E2 protein] N6-dihydrolipoyl-L-lysine + NAD(+) | intracellular | 1.8.1.4 | MetaCyc_GI6V_2431_MONOMER or MetaCyc_GI6V_3315_MONOMER | -
MNXR61473_i | H(+) + NADH(2-) + a [lipoyl-carrier protein] N6-lipoyl-L-lysine ⇌ a [lipoyl-carrier protein] N6-dihydrolipoyl-L-lysine + NAD(+) | intracellular | 1.8.1.4 | MetaCyc_GI6V_2435_MONOMER or MetaCyc_GI6V_2431_MONOMER or MetaCyc_GI6V_3315_MONOMER | -
MNXR2041_i | diphosphate(3-) + AMP + octanoyl-CoA(4-) ⇌ CoA + ATP + octanoate | intracellular | 6.2.1.2, 6.2.1.3 | - | -
MNXR20512_i | H(+) + acyl-CoA + NADPH ⇌ CoA + NADP(+) + long-chain aldehydes | intracellular | 1.2.1.50 | MetaCyc_GI6V_3116_MONOMER | -
MNXR62155_i | H(+) + acyl-CoA + NADPH ⇌ CoA + NADP(+) + a very-long-chain aldehyde | intracellular | 1.2.1.50 | MetaCyc_GI6V_3116_MONOMER | -
protein-dithiol:NADP+ oxidoreductase | H(+) + [protein]-disulfide + NADPH ⇌ [protein]-dithiol + NADP(+) | intracellular | 1.8.1.8 | MetaCyc_GI6V_3308_MONOMER | -
MNXR62670_i | 2 H(+) + 3-oxocholest-4-en-26-oate + CoA + ATP ⇌ diphosphate(3-) + AMP + 3-oxocholest-4-en-26-oyl-CoA | intracellular | 6.2.1.3 | MetaCyc_GI6V_96_MONOMER | -
MNXR63945_i | H(+) + diphosphate(3-) + GTP ⇌ H(+) + guanosine 3'-diphosphate 5'-triphosphate + H2O | intracellular | 3.1.7.2 | MetaCyc_GI6V_279_MONOMER | -
MNXR62726_i | diphosphate(3-) + AMP + eicosapentaenoyl-CoA ⇌ CoA + all-cis-5,8,11,14,17-icosapentaenoate + ATP | intracellular | 6.2.1.3 | MetaCyc_GI6V_96_MONOMER | -
MNXR1994_i | caprate + CoA + ATP ⇌ diphosphate(3-) + AMP + decanoyl-CoA | intracellular | 6.2.1.3 | - | -
RXN66-480 | phytenate: C20H37O2 + ATP + CoA ⇌ phytenoyl-CoA: C41H68N7O17P3S + AMP + diphosphate(3-) | intracellular | - | MetaCyc_GI6V_96_MONOMER | -
RXN66-484 | pristanate + CoA + ATP ⇌ pristanoyl-CoA + diphosphate(3-) + AMP | intracellular | - | - | -
MNXR55353_i | diphosphate(3-) + (Z)-15-tetracosenoyl-CoA + AMP ⇌ CoA + ATP + nervonate | intracellular | 6.2.1.3 | MetaCyc_GI6V_96_MONOMER | -
MNXR24126_i | diphosphate(3-) + AMP + a tRNA 2-thiouridine34 + a [TusE sulfur carrier protein]-L-cysteine ⇌ a tRNA uridine34 + a [TusE sulfur carrier protein]-S-sulfanylcysteine + ATP | intracellular | - | MetaCyc_GI6V_2402_MONOMER | -
MNXR14612_i | diphosphate(3-) + RNA ⇌ RNA + ribonucleoside triphosphate | intracellular | 2.7.7.48, 2.7.7.6 | MetaCyc_GI6V_659_MONOMER or MetaCyc_GI6V_2196_MONOMER or MetaCyc_GI6V_2197_MONOMER | -
MNXR61660_i | RNA + H2O ⇌ a 3' phosphooligonucleotide + nucleoside 3'-phosphate | intracellular | 3.1.27.1, 3.1.27.5 | MetaCyc_GI6V_2456_MONOMER | -
Nucleoside-2',3'-cyclic-phosphate 3'-nucleotidohydrolase | H2O + a nucleoside 2',3'-cyclic phosphate ⇌ H(+) + nucleoside 3'-phosphate | intracellular | 3.1.4.16 | MetaCyc_GI6V_291_MONOMER | -
MNXR17217_i | RNA + ribonucleoside diphosphate ⇌ RNA + phosphate | intracellular | 2.7.7.56, 2.7.7.8 | MetaCyc_GI6V_2064_MONOMER | -
ATP:nucleoside-diphosphate phosphotransferase | H(+) + ATP + ribonucleoside diphosphate ⇌ ribonucleoside triphosphate + ADP | intracellular | 2.7.4.6 | MetaCyc_GI6V_268_MONOMER | -
NTP phosphohydrolase | H2O + ribonucleoside triphosphate ⇌ 2 H(+) + ribonucleoside diphosphate + phosphate | intracellular | 3.6.1.15, 3.6.4.13 | MetaCyc_GI6V_36_MONOMER | -
MNXR57105_i | H(+) + alpha-D-hexose 1-phosphate(2-) + ribonucleoside diphosphate ⇌ a nucleotide diphosphate-aldose + phosphate | intracellular | 2.7.7.37 | MetaCyc_GI6V_84_MONOMER | -
MNXR24306_i | a polycistronic tRNA precursor ⇌ a polycistronic tRNA precursor + a tRNA precursor with a 5' extension and a long 3' trailer | intracellular | 3.1.26.12 | MetaCyc_GI6V_2456_MONOMER | -
MNXR9881_i | 2 H2O + CTP(3-) ⇌ H(+) + 2 H(+) + CMP + 2 phosphate | intracellular | 3.6.1.5 | - | -
R09996 | dioxygen + dinitrogen ⇌ 2 nitric oxide | intracellular | - | - | -
MNXR22275_i | H2O + 2 an oxidized pseudoazurin + dinitrogen oxide ⇌ 2 H(+) + a reduced pseudoazurin + 2 nitric oxide | intracellular | 1.7.9.- | MetaCyc_GI6V_2946_MONOMER | -
MNXR62050_i | H2O + 2 ferricytochrome c + dinitrogen oxide ⇌ 2 H(+) + 2 a reduced c-type cytochrome + 2 nitric oxide | intracellular | 1.7.2.5 | MetaCyc_GI6V_2946_MONOMER | -
MNXR63083_i | 3 H(+) + a reduced c-type cytochrome + nitric oxide ⇌ ferricytochrome c + hydroxylamine | intracellular | 1.7.2.- | - | -
MNXR61920_i | 2 H(+) + 2 a reduced c-type cytochrome + pyruvate ⇌ 2 ferricytochrome c + (R)-lactate | intracellular | 1.1.2.4 | MetaCyc_GI6V_3216_MONOMER | -
MNXR62554_i | H2O + 2 ferricytochrome c + dinitrogen ⇌ 2 H(+) + 2 a reduced c-type cytochrome + dinitrogen oxide | intracellular | 1.7.2.4 | MetaCyc_GI6V_2863_MONOMER | -
MNXR61999_i | (S)-lactate + 2 ferricytochrome c ⇌ 2 a reduced c-type cytochrome + pyruvate | intracellular | 1.1.2.3 | MetaCyc_GI6V_2727_MONOMER | -
MNXR62051_i | H2O + nitric oxide + ferricytochrome c ⇌ 2 H(+) + nitrite + a reduced c-type cytochrome | intracellular | 1.7.2.1 | MetaCyc_GI6V_2711_MONOMER | -
MNXR61914_i | 2 H2O + 4 ferricytochrome c ⇌ 4 a reduced c-type cytochrome + dioxygen | intracellular | 1.9.3.1 | MetaCyc_GI6V_1880_MONOMER or MetaCyc_GI6V_1881_MONOMER or MetaCyc_GI6V_1897_MONOMER or MetaCyc_GI6V_1898_MONOMER or MetaCyc_GI6V_2683_MONOMER or MetaCyc_GI6V_1799_MONOMER or MetaCyc_GI6V_2684_MONOMER | -
MNXR22199_i | a cis-5-enoyl-CoA + dioxygen ⇌ a trans2,cis-5-dienoyl-CoA + hydrogen peroxide | intracellular | 1.3.3.6 | MetaCyc_GI6V_1883_MONOMER | -
MNXR20070_i | dioxygen + acyl-CoA ⇌ hydrogen peroxide + a trans-2-enoyl-CoA | intracellular | 1.3.3.6 | MetaCyc_GI6V_1883_MONOMER | -
MNXR20332_i | a cis-3-enoyl-CoA ⇌ a trans-2-enoyl-CoA | intracellular | 5.3.3.8 | - | -
MNXR22911_i | H2O + a trans-2-enoyl-CoA ⇌ a (3R)-3-hydroxyacyl-CoA | intracellular | 4.2.1.119 | MetaCyc_GI6V_1241_MONOMER | -
MNXR22956_i | a cis-2-enoyl-CoA + H2O ⇌ a (3R)-3-hydroxyacyl-CoA | intracellular | 4.2.1.17 | MetaCyc_GI6V_1241_MONOMER or MetaCyc_GI6V_1458_MONOMER | -
MNXR62267_i | dioxygen + a 2,3,4-saturated fatty acyl CoA ⇌ hydrogen peroxide + a trans-2-enoyl-CoA | intracellular | 1.3.3.6 | - | -
MNXR20999_i | dioxygen + OPC4-CoA ⇌ hydrogen peroxide + OPC4-trans-2-enoyl-CoA | intracellular | 1.3.3.6 | MetaCyc_GI6V_1883_MONOMER | -
MNXR20998_i | dioxygen + OPC6-CoA ⇌ hydrogen peroxide + OPC6-trans-2-enoyl-CoA | intracellular | 1.3.3.6 | MetaCyc_GI6V_1883_MONOMER | -
MNXR20997_i | dioxygen + OPC8-CoA ⇌ hydrogen peroxide + OPC8-trans-2-enoyl-CoA | intracellular | 1.3.3.6 | MetaCyc_GI6V_1883_MONOMER | -
MNXR22297_i | hydrogen peroxide + trans-oct-2-enoyl-CoA ⇌ octanoyl-CoA(4-) + dioxygen | intracellular | 1.3.3.6 | - | -
MNXR22215_i | 2 Fe(2+) + 2 dioxygen ⇌ 2 Fe(3+) + 2 superoxide | intracellular | - | - | -
MNXR62621_i | H(+) + Fe(2+) + hydrogen peroxide ⇌ Fe(3+) + H2O + hydroxyl | intracellular | - | - | -
MNXR62372_i | H(+) + 8-oxo-dGTP ⇌ dGTP(3-) + hydroxyl | intracellular | - | - | -
MNXR62371_i | H(+) + 8-oxo-GTP ⇌ GTP + hydroxyl | intracellular | - | - | -
superoxide:superoxide oxidoreductase | 2 H(+) + 2 superoxide ⇌ hydrogen peroxide + dioxygen | intracellular | 1.15.1.1 | MetaCyc_GI6V_1227_MONOMER | -
MNXR19333_i | nitroethane + dioxygen ⇌ nitrite + acetaldehyde + MNXM9214_i | intracellular | 1.13.12.16 | MetaCyc_GI6V_1152_MONOMER or MetaCyc_GI6V_2403_MONOMER | -
MNXR1047_i | 2 H2O + acetaldehyde ⇌ hydrogen peroxide + ethanol | intracellular | 1.11.1.6 | MetaCyc_GI6V_1114_MONOMER | -
fluoroacetaldehyde:L-threonine aldehydetransferase | 4-fluoro-L-threonine zwitterion + acetaldehyde ⇌ L-threonine zwitterion + fluoroacetaldehyde | intracellular | 2.2.1.8 | - | -
MNXR22261_i | H(+) + 2-iminoacetate + hydrogen peroxide ⇌ glycine + dioxygen | intracellular | 1.4.3.19 | MetaCyc_GI6V_613_MONOMER | -
MNXR36124_i | S-alkyl-L-cysteine + glycine ⇌ a [Cys-Gly]-S-conjugate + H2O | intracellular | 3.4.11.2 | MetaCyc_GI6V_3267_MONOMER or MetaCyc_GI6V_3287_MONOMER | -
MNXR63160_i | H2O + 4-hydroxy-2-nonenal-[Cys-Gly] conjugate ⇌ glycine + 4-hydroxy-2-nonenal-[L-Cys] conjugate | intracellular | 3.4.11.2 | MetaCyc_GI6V_3267_MONOMER | -
RXN-13907 | L-phenylalanine + 10-formyltetrahydrofolate(2-) + dioxygen ⇌ L-tyrosine zwitterion + 10-formyltetrahydrofolate-4a-carbinolamine: C20H21N7O8 | intracellular | - | MetaCyc_GI6V_820_MONOMER | -
L-phenylalanine,tetrahydrobiopterin:oxygen oxidoreductase(4-hydroxylating) | 5,6,7,8-tetrahydrobiopterin + dioxygen + L-phenylalanine ⇌ 4a-hydroxytetrahydrobiopterin + L-tyrosine zwitterion | intracellular | 1.14.16.1 | MetaCyc_GI6V_820_MONOMER | -
RXN-13908 | 10-formyltetrahydrofolate-4a-carbinolamine: C20H21N7O8 ⇌ q-10-formyldihydrofolate: C20H19N7O7 + H2O | intracellular | - | MetaCyc_GI6V_2482_MONOMER | -
MNXR63113_i | CoA + 3-oxodecanoyl-CoA ⇌ acetyl-CoA(4-) + octanoyl-CoA(4-) | intracellular | 2.3.1.16 | - | -
MNXR62627_i | CoA + 3-oxohexanoyl-CoA ⇌ acetyl-CoA(4-) + butanoyl-CoA | intracellular | 2.3.1.16 | MetaCyc_GI6V_101_MONOMER | -
MNXR22325_i | CoA + 3,22-dioxochol-4-en-24-oyl-CoA ⇌ acetyl-CoA(4-) + 3-oxo-23,24-bisnorchol-4-en-22-oyl-CoA | intracellular | 2.3.1.16 | MetaCyc_GI6V_101_MONOMER | -
MNXR61995_i | CoA + 3-oxo-fatty acyl-CoA(4-) ⇌ acetyl-CoA(4-) + a 2,3,4-saturated fatty acyl CoA | intracellular | 2.3.1.16 | MetaCyc_GI6V_101_MONOMER | -
MNXR21332_i | CoA + 4-hydroxybenzoyl-acetyl-CoA ⇌ acetyl-CoA(4-) + 4-hydroxybenzoyl-CoA(4-) | intracellular | 2.3.1.16 | MetaCyc_GI6V_101_MONOMER | -
MNXR62625_i | CoA + β-ketovaleryl-CoA ⇌ acetyl-CoA(4-) + propanoyl-CoA | intracellular | 2.3.1.9 | MetaCyc_GI6V_2494_MONOMER | -
MNXR62028_i | CoA + 2-methylacetoacetyl-CoA(4-) ⇌ acetyl-CoA(4-) + propanoyl-CoA | intracellular | 2.3.1.9 | MetaCyc_GI6V_2494_MONOMER | -
MNXR61851_i | CoA + acetoacetyl-CoA ⇌ 2 acetyl-CoA(4-) | intracellular | 2.3.1.9 | MetaCyc_GI6V_2494_MONOMER | -
MNXR63875_i | a biotinylated [BCCP dimer] + malonyl-CoA ⇌ a carboxylated-biotinylated [BCCP dimer] + acetyl-CoA(4-) | intracellular | 6.4.1.2 | MetaCyc_GI6V_2066_MONOMER or MetaCyc_GI6V_2278_MONOMER | -
MNXR61623_i | acetoacetate + butanoyl-CoA ⇌ butyrate + acetoacetyl-CoA | intracellular | 2.8.3.9 | - | -
MNXR61854_i | pyruvate + N-acetyl-alpha-D-mannosamine ⇌ N-acetylneuraminate | intracellular | 4.1.3.3 | MetaCyc_GI6V_558_MONOMER | -
MNXR61700_i | H2O + a sialyloligosaccharide ⇌ an oligosaccharide + N-acetylneuraminate | intracellular | 3.2.1.18 | MetaCyc_GI6V_553_MONOMER | -
MNXR22557_i | pyruvate + hydroxylamine ⇌ H2O + pyruvate oxime | intracellular | - | - | -
MNXR62447_i | a peptide + a protein c-terminal S-farnesyl-L-cysteine ⇌ a protein S-farnesyl-L-cysteine | intracellular | 3.4.24.84 | MetaCyc_GI6V_278_MONOMER | -
MNXR61786_i | H2O + a peptide with a leader sequence ⇌ a leader sequence + a peptide | intracellular | 3.4.21.89 | MetaCyc_GI6V_255_MONOMER | -
MNXR61806_i | H2O + peptidoglycan ⇌ N-acetylmuramate + a peptide | intracellular | 3.4.24.32, 3.5.1.28 | MetaCyc_GI6V_3356_MONOMER or MetaCyc_GI6V_2338_MONOMER | -
MNXR61809_i | H2O + a O-sialoglycoprotein ⇌ a peptide | intracellular | 3.4.24.57 | MetaCyc_GI6V_2331_MONOMER | -
MNXR19200_i | beta-D-glucose + keto-D-fructose ⇌ D-glucono-1,5-lactone + D-glucitol | intracellular | 1.1.99.28 | MetaCyc_GI6V_3091_MONOMER | -
MNXR57101_i | H(+) + AMP + Thiamine diphosphate ⇌ ATP + thiamine(1+) | intracellular | 2.7.6.2 | - | -
MNXR5047_i | H2O + thiamine(1+) monophosphate(2-) ⇌ thiamine(1+) + phosphate | intracellular | 3.1.3.2 | MetaCyc_GI6V_2_MONOMER | -
MNXR22733_i | 5,10-methenyl-tetrahydropteroyl-[γ-Glu](n) + H2O ⇌ an N10-formyl-tetrahydrofolate | intracellular | 3.5.4.9 | MetaCyc_GI6V_638_MONOMER | -
MNXR61630_i | 3-oxo monocarboxylic acid + succinyl-CoA ⇌ 3-oxo-fatty acyl-CoA(4-) + succinate(2-) | intracellular | 2.8.3.5 | MetaCyc_GI6V_1439_MONOMER or MetaCyc_GI6V_1441_MONOMER | -
MNXR64187_i | ADP + phosphate + succinyl-CoA ⇌ CoA + succinate(2-) + ATP | intracellular | 6.2.1.5 | MetaCyc_GI6V_355_MONOMER or MetaCyc_GI6V_3154_MONOMER | -